Sulfur metabolism in Clostridioides difficile
Subsystem of 1496.6008 (emmamglass/ProbioticsAndWomensHealth), a genome-scale metabolic model of Clostridioides difficile. It holds 5 reactions and 7 genes.
The model file names no subsystems; reactions are grouped by the subsystem or pathway that their identifiers have in BiGG, VMH, KEGG or MetaCyc, so a group may be only a fragment of its pathway.
Gene identifiers with a prefix, such as oho:Oweho_1258, appear to be sequence matches in KEGG and can belong to other species.

reaction | equation | compartment | EC | gene rule | PMID
rxn33222_c: 3'-Phospho-5'-Adenylyl Sulfate 3'-Phosphohydrolase | 3-phosphoadenylylsulfate + H2O → APS + Phosphate | cytosol | 3.1.3.7 | oho:Oweho_1258 or cdc:CD196_1175 | -
rxn07204_c: alkanesulfonate, reduced-FMN:oxygen oxidoreductase | Alkanesulfonate + O2 + FMNH2 ⇌ H2O + FMN + Sulfite + RCHO | cytosol | 1.14.14.5 | pam:PANA_1376 | -
rxn33736_c: Phosphoadenylyl-Sulfate Reductase (Thioredoxin) | 3-phosphoadenylylsulfate + trdrd ⇌ Adenosine 3-5-bisphosphate + H+ + Sulfite + trdox | cytosol | 1.8.4.8 | mif:Metin_0436 | -
rxn01416_c: thiosulfate:cyanide sulfurtranserase | HCN + H2S2O3 ⇌ Thiocyanate + H+ + Sulfite | cytosol | 2.8.1.1 | cdf:CD630_15350 | -
rxn16343_c: dimethyl sulfide:menaquinone oxidoreductase | Methyl sulfide + H2O + mql7 ⇌ DMSO + Menaquinol | cytosol | 1.8.5.3 | dal:Dalk_4207 or vfi:VF_A0081 | -

Genes: oho:Oweho_1258, cdc:CD196_1175, pam:PANA_1376, mif:Metin_0436, cdf:CD630_15350, dal:Dalk_4207, vfi:VF_A0081